A KEGG organism pathway
Organism: Clostridium sp. OS1-26 (Prokaryotes > Bacteria > Clostridia > Clostridium)
Derived from the reference map by orthology, which does not show that the pathway is active here.
Only part of this genome's gene assignments is listed here.

## Reactions
* L-Methionine => S-Adenosyl-L-methionine. Orthophosphate + Diphosphate + S-Adenosyl-L-methionine <=> ATP + L-Methionine + H2O (R00177, EC 2.5.1.6). Catalysed by S-adenosylmethionine synthetase: metK (RCG18_08305).

The pathway described above: Biosynthesis of various plant secondary metabolites - Clostridium sp. OS1-26
KEGG pathway cloo00999
Class: Metabolism > Biosynthesis of other secondary metabolites
